iCN718 strain model 470.2122: Lysine degradation
Organism: Acinetobacter baumannii strain 470.2122
5 reactions and 4 genes.

reaction | equation | compartment | EC | gene rule | PMID
OGDE1 | 2 Oxoadipate + Lipoamide C8H15NOS2 => S-Glutaryldihydrolipoamide + CO2 | cytosol | - | ABAYE0780 | -
GLCOASYNT: Glutaryl CoAdihydrolipoamide S succinyltransferase | S-Glutaryldihydrolipoamide + CoA <=> Dihydrolipoamide C8H17NOS2 + Glutaryl-CoA mitochondria | cytosol | 2.3.1.61 | ABAYE0781 | -
GCDH | Glutaryl-CoA mitochondria <=> Crotonoyl-CoA + CO2 | cytosol | - | ABAYE3097 | -
ABSD | L-Lysine + NADPH + O2 <=> NADP+ + Nhlys | cytosol | - | ABAYE1094 | -
ALDH_1 | H2O + (S)-Methylmalonate semialdehyde + NAD+ <=> 2 H+ + Methylmalonate + NADH | cytosol | - | - | -

Genes: ABAYE0780, ABAYE0781, ABAYE3097, ABAYE1094